40545.0 (lanl/friendlyNets): Riboflavin metabolism
Organism: Sutterella wadsworthensis
10 reactions and 5 genes.
The model file names no subsystems; reactions are grouped by the subsystem or pathway that their identifiers have in BiGG, VMH, KEGG or MetaCyc, so a group may be only a fragment of its pathway.

reaction | equation | compartment | EC | gene rule | PMID
D-ribulose 5-phosphate formate-lyase (L-3,4-dihydroxybutan-2-one 4-phosphate-forming) | D-Ribulose5-phosphate => Formate + 3-4-dihydroxy-2-butanone4-phosphate + H+ | cytosol | 4.1.99.12 | QQS90565.1 | -
5-amino-6-(D-ribitylamino)uracil butanedionetransferase | 4--1-D-Ribitylamino-5-aminouracil + 3-4-dihydroxy-2-butanone4-phosphate => 6-7-Dimethyl-8--1-D-ribityllumazine + 2 H2O + Phosphate + H+ | cytosol | 2.5.1.78 | QQS89366.1 | -
6,7-Dimethyl-8-(1-D-ribityl)lumazine:6,7-dimethyl-8-(1-D-ribityl)lumazine 2,3-butanediyltransferase | H+ + 2 6-7-Dimethyl-8--1-D-ribityllumazine => Riboflavin + 4--1-D-Ribitylamino-5-aminouracil | cytosol | 2.5.1.9 | QQS89372.1 | -
ATP:riboflavin 5'-phosphotransferase | Riboflavin + ATP => FMN + ADP + H+ | cytosol | 2.7.1.26 | QQS89097.1 | -
ATP:FMN adenylyltransferase | ATP + FMN => PPi + FAD | cytosol | 2.7.7.2 | QQS89097.1 | -
GTP 7,8-8,9-dihydrolase (diphosphate-forming) | GTP + 3 H2O => 2,5-Diamino-6-(5'-phosphoribosylamino)-4-pyrimidineone + PPi + Formate + 3 H+ | cytosol | 3.5.4.25 | QQS90565.1 | -
2,5-Diamino-6-hydroxy-4-(5-phosphoribosylamino)-pyrimidine 2-aminohydrolase | H2O + H+ + 2,5-Diamino-6-(5'-phosphoribosylamino)-4-pyrimidineone => 5-Amino-6--5-phosphoribosylaminouracil + NH3 | cytosol | 3.5.4.26 | QQS89373.1 | -
5-amino-6-(5-phosphoribitylamino)uracil:NADP+ 1'-oxidoreductase | 5-Amino-6--5-phosphoribitylaminouracil + NADP <=> NADPH + H+ + 5-Amino-6--5-phosphoribosylaminouracil | cytosol | 1.1.1.193 | QQS89373.1 | -
2,5-diamino-6-(5-phospho-D-ribitylamino)pyrimidin-4(3H)-one:NAD+ 1'-oxidoreductase | NADH + H+ + 2,5-Diamino-6-(5'-phosphoribosylamino)-4-pyrimidineone => NAD + 2,5-diamino-6-ribitylamino-4(3H)-pyrimidinone 5'-phosphate | cytosol | 1.1.1.302 | - | -
2,5-diamino-6-ribitylamino-4(3H)-pyrimidinone 5'-phosphate deaminase | 2,5-diamino-6-ribitylamino-4(3H)-pyrimidinone 5'-phosphate + H2O + H+ => NH3 + 5-Amino-6--5-phosphoribitylaminouracil | cytosol | 3.5.4.- | QQS89373.1 | -

Genes: QQS90565.1, QQS89097.1, QQS89366.1, QQS89372.1, QQS89373.1